2702.516 (emmamglass/bacterialvaginosis_interactions): Nicotinate and nicotinamide metabolism
Organism: Gardnerella vaginalis
12 reactions and 11 genes.
The model file names no subsystems; reactions are grouped by the subsystem or pathway that their identifiers have in BiGG, VMH, KEGG or MetaCyc, so a group may be only a fragment of its pathway.
Gene identifiers with a prefix, such as gva:HMPREF0424_0680, appear to be sequence matches in KEGG and can belong to other species.

reaction | equation | compartment | EC | gene rule | PMID
rxn38696_c: Rxnbwi-19.X | ATP + NAD ⇌ NADP + ADP + H+ | cytosol | 2.7.1.23 | gva:HMPREF0424_0680 | -
rxn38181_c: NAD diphosphatase | H2O + NAD → AMP + 2 H+ + Nicotinamide ribonucleotide | cytosol | 3.6.1.22, 3.6.1.9 | poc:NCTC13071_01717 | -
rxn01669_c: Nicotinamide-D-ribonucleotide amidohydrolase | H2O + Nicotinamide ribonucleotide ⇌ NH3 + Nicotinate ribonucleotide | cytosol | 3.5.1.42 | gva:HMPREF0424_1022 | -
rxn02400_c: Nicotinate D-ribonucleotide phosphohydrolase | H2O + Nicotinate ribonucleotide → Nicotinate D-ribonucleoside + Phosphate | cytosol | 3.1.3.5 | bana:BARAN1_0251 | -
rxn31946_c: Nicotinate Phosphoribosyltransferase | PPi + Nicotinate ribonucleotide ⇌ PRPP + Niacin | cytosol | 2.4.2.11 | gva:HMPREF0424_0330 or aaxa:NCTC10138_01451 | -
rxn38280_c: Nicotinamidase | Nicotinamide + H2O ⇌ Niacin + NH3 | cytosol | 3.5.1.19, 3.5.1.4 | tep:TepRe1_1603 | -
rxn35310_c: Atp:Nicotinamide-Nucleotide Adenylyltransferase, Nucleus | ATP + Nicotinate ribonucleotide → Deamido-NAD + PPi | cytosol | 2.7.7.1, 2.7.7.18 | gva:HMPREF0424_1016 or mul:MUL_3692 | -
rxn33083_c: Nad(+) Synthase (Glutamine-Hydrolysing) | H2O + ATP + L-Glutamine + Deamido-NAD → NAD + PPi + AMP + L-Glutamate + 2 H+ | cytosol | 6.3.5.1 | gva:HMPREF0424_0887 | -
rxn02154_c: Deamino-NAD+ nucleotidohydrolase | H2O + Deamido-NAD ⇌ AMP + 2 H+ + Nicotinate ribonucleotide | cytosol | 3.6.1.22, 3.6.1.9 | poc:NCTC13071_01717 | -
rxn30860_c: Nicotinamide ribonucleotide phosphohydrolase | H2O + Nicotinamide ribonucleotide ⇌ N-Ribosylnicotinamide + Phosphate | cytosol | 3.1.3.5 | bana:BARAN1_0251 | -
rxn15165_c: N-ribosylnicotinamide ribohydrolase | H2O + N-Ribosylnicotinamide → H+ + Nicotinamide + beta-D-Ribofuranose | cytosol | 3.2.2.-, 3.2.2.1 | gvg:HMPREF0421_21146 | -
rxn35311_c: Atp:Nicotinamide-Nucleotide Adenylyltransferase, Nucleus | ATP + Nicotinamide ribonucleotide ⇌ NAD + PPi | cytosol | 2.7.7.1, 2.7.7.18 | gva:HMPREF0424_1016 or mul:MUL_3692 | -

Genes: gva:HMPREF0424_1022, tep:TepRe1_1603, bana:BARAN1_0251, gva:HMPREF0424_0330, aaxa:NCTC10138_01451, gva:HMPREF0424_1016, mul:MUL_3692, gva:HMPREF0424_0887, gva:HMPREF0424_0680, poc:NCTC13071_01717, gvg:HMPREF0421_21146